One subsystem of Rectum.out.p_ctg.gfa.seq.fa.len.circular.fa.179 (ParkinsonLab/ChickenGIT_modeling), a genome-scale metabolic model of an organism or community that the file does not name: 17 reactions and 3 genes.

1. Ethanol:NAD+ oxidoreductase, EC 1.1.1.1
   NAD + Ethanol <=> H+ + Acetaldehyde + NADH  (cytosol)
   Genes: Rectum_out_p_ctg_gfa_seq_fa_len_circular_849778_852357
   KEGG R00754; MetaNetX MNXR95725

2. Glycerol:NAD+ oxidoreductase, EC 1.1.1.1
   NAD + Glycerol <=> H+ + NADH + D-Glyceraldehyde  (cytosol)
   Genes: Rectum_out_p_ctg_gfa_seq_fa_len_circular_289974_289237 or Rectum_out_p_ctg_gfa_seq_fa_len_circular_849778_852357
   KEGG R01036; MetaNetX MNXR95709

3. Retinol:NAD+ oxidoreductase, EC 1.1.1.1
   NAD + Retinol <=> H+ + NADH + Retinal  (cytosol)
   Genes: Rectum_out_p_ctg_gfa_seq_fa_len_circular_849778_852357
   KEGG R02124; MetaNetX MNXR103439

4. Propane-1,3-diol:NAD+ 1-oxidoreductase, EC 1.1.1.1
   H+ + NADH + Propanal <=> NAD + Optal  (cytosol)
   Genes: Rectum_out_p_ctg_gfa_seq_fa_len_circular_1585915_1584758 or Rectum_out_p_ctg_gfa_seq_fa_len_circular_849778_852357
   KEGG R02377; MetaNetX MNXR95727

5. Phenylethylalcohol:NAD+ oxidoreductase, EC 1.1.1.1
   NAD + 2-phenylethanol <=> H+ + NADH + alpha-Tolualdehyde  (cytosol)
   Genes: Rectum_out_p_ctg_gfa_seq_fa_len_circular_849778_852357
   KEGG R02611; MetaNetX MNXR95722

6. 4-Hydroxyphenylethanol:NAD+ oxidoreductase, EC 1.1.1.1
   NAD + Tyrosol <=> H+ + NADH + 4-Hydroxyphenylacetaldehyde  (cytosol)
   Genes: Rectum_out_p_ctg_gfa_seq_fa_len_circular_849778_852357
   KEGG R04304; MetaNetX MNXR108795

7. rxn03282, EC 1.1.1.1
   NAD + 5beta-Cholestane-3alpha,7alpha,26-triol <=> H+ + NADH + 3alpha,7alpha-Dihydroxy-5beta-cholestan-26-al  (cytosol)
   Genes: Rectum_out_p_ctg_gfa_seq_fa_len_circular_849778_852357
   KEGG R04805; MetaNetX MNXR109129

8. 3,4-Dihydroxyphenylethyleneglycol:NAD+ oxidoreductase, EC 1.1.1.1
   NAD + 3,4-Dihydroxyphenylethyleneglycol <=> H+ + NADH + 3,4-Dihydroxymandelaldehyde  (cytosol)
   Genes: Rectum_out_p_ctg_gfa_seq_fa_len_circular_849778_852357
   KEGG R04880; MetaNetX MNXR94833

9. 3-Methylbutanol:NAD(P) oxidoreductase, EC 1.1.1.1
   NAD + Isoamyl alcohol <=> H+ + NADH + 3-Methylbutanal  (cytosol)
   Genes: Rectum_out_p_ctg_gfa_seq_fa_len_circular_849778_852357
   MetaNetX MNXR95720

10. 1-hydroxymethylnaphthalene:NAD+ oxidoreductase, EC 1.1.1.1
   NAD + 1-Naphthalenemethanol <=> H+ + NADH + 1-Naphthaldehyde  (cytosol)
   Genes: Rectum_out_p_ctg_gfa_seq_fa_len_circular_849778_852357
   KEGG R06917; MetaNetX MNXR110642

11. (2-naphthyl)methanol:NAD+ oxidoreductase, EC 1.1.1.1
   NAD + (2-Naphthyl)methanol <=> H+ + NADH + 2-Naphthaldehyde  (cytosol)
   Genes: Rectum_out_p_ctg_gfa_seq_fa_len_circular_849778_852357
   KEGG R06927; MetaNetX MNXR110652

12. Trichloroethanol:NAD+ oxidoreductase, EC 1.1.1.1
   H+ + NADH + Chloral hydrate => H2O + NAD + Trichloroethanol  (cytosol)
   Genes: Rectum_out_p_ctg_gfa_seq_fa_len_circular_849778_852357
   KEGG R07105; MetaNetX MNXR110813

13. alcophosphamide:NAD+ oxidoreductase, EC 1.1.1.1
   H+ + NADH + Aldophosphamide <=> NAD + Alcophosphamide  (cytosol)
   Genes: Rectum_out_p_ctg_gfa_seq_fa_len_circular_849778_852357
   KEGG R08281; MetaNetX MNXR111836

14. 2-phenyl-1,3-propanediol monocarbamate:NAD+ oxidoreductase, EC 1.1.1.1
   NAD + 2-Phenyl-1,3-propanediol monocarbamate <=> H+ + NADH + 3-Carbamoyl-2-phenylpropionaldehyde  (cytosol)
   Genes: Rectum_out_p_ctg_gfa_seq_fa_len_circular_849778_852357
   KEGG R08306; MetaNetX MNXR111858

15. 4-hydroxy-5-phenyltetrahydro-1,3-oxazin-2-one:NAD+ oxidoreductase, EC 1.1.1.1
   NAD + 4-Hydroxy-5-phenyltetrahydro-1,3-oxazin-2-one <=> H+ + NADH + 5-Phenyl-1,3-oxazinane-2,4-dione  (cytosol)
   Genes: Rectum_out_p_ctg_gfa_seq_fa_len_circular_849778_852357
   KEGG R08310; MetaNetX MNXR111862

16. trans-3-Chloro-2-propene-1-ol:NAD+ oxidoreductase, EC 1.1.1.1
   NAD + trans-3-Chloro-2-propene-1-ol <=> H+ + NADH + 3-Chloroallyl aldehyde  (cytosol)
   Genes: Rectum_out_p_ctg_gfa_seq_fa_len_circular_849778_852357
   KEGG R05233; MetaNetX MNXR109409

17. cis-3-Chloro-2-propene-1-ol:NAD+ oxidoreductase, EC 1.1.1.1
   NAD + cis-3-Chloro-2-propene-1-ol <=> H+ + NADH + cis-3-Chloroallyl aldehyde  (cytosol)
   Genes: Rectum_out_p_ctg_gfa_seq_fa_len_circular_849778_852357
   KEGG R05234; MetaNetX MNXR109410

Genes: Rectum_out_p_ctg_gfa_seq_fa_len_circular_849778_852357, Rectum_out_p_ctg_gfa_seq_fa_len_circular_289974_289237, Rectum_out_p_ctg_gfa_seq_fa_len_circular_1585915_1584758

Subsystem: L-valine degradation II